Anaplerotic Reactions in an organism or community that the file does not name
Subsystem of bin_48 (msysbio/microbetag), a genome-scale metabolic model of an organism or community that the file does not name. It holds 8 reactions and 8 genes.
The model file names no subsystems; reactions are grouped by the subsystem or pathway that their identifiers have in BiGG, VMH, KEGG or MetaCyc, so a group may be only a fragment of its pathway.

- Isocitrate -> Glyoxylate + Succinate in the cytosol. Isocitrate lyase (EC 4.1.3.1), encoded by SCN18_26_2_15_R4_B_scaffold_116_132194_133489__.
- Acetyl-CoA + Glyoxylate + H2O -> Coenzyme A + H+ + L-Malate in the cytosol. Malate synthase (EC 2.3.3.9), encoded by SCN18_26_2_15_R4_B_scaffold_116_130573_132171__.
- L-Malate + Nicotinamide adenine dinucleotide -> CO2 + Nicotinamide adenine dinucleotide - reduced + Pyruvate in the cytosol. Malic enzyme (NAD) (EC 1.1.1.38, 1.1.1.39), encoded by SCN18_26_2_15_R4_B_scaffold_77_200058_202337__.
- L-Malate + Nicotinamide adenine dinucleotide phosphate -> CO2 + Nicotinamide adenine dinucleotide phosphate - reduced + Pyruvate in the cytosol. Malic enzyme (NADP) (EC 1.1.1.40), encoded by SCN18_26_2_15_R4_B_scaffold_77_200058_202337__.
- H2O + Diphosphate -> H+ + 2 Phosphate in the cytosol. Inorganic diphosphatase (EC 3.6.1.1), encoded by SCN18_26_2_15_R4_B_scaffold_34_392870_394531__ or SCN18_26_2_15_R4_B_scaffold_77_22664_23200__ or SCN18_26_2_15_R4_B_scaffold_93_144837_145625__.
- H2O + Inorganic triphosphate -> H+ + Phosphate + Diphosphate in the cytosol. Inorganic triphosphatase (EC 3.6.1.25), encoded by SCN18_26_2_15_R4_B_scaffold_34_392870_394531__ or SCN18_26_2_15_R4_B_scaffold_93_144837_145625__.
- CO2 + H2O + Phosphoenolpyruvate -> H+ + Oxaloacetate + Phosphate in the cytosol. Phosphoenolpyruvate carboxylase (EC 4.1.1.31), encoded by SCN18_26_2_15_R4_B_scaffold_278_178352_181315__.
- ATP + Oxaloacetate -> ADP + CO2 + Phosphoenolpyruvate in the cytosol. Phosphoenolpyruvate carboxykinase (EC 4.1.1.49), encoded by SCN18_26_2_15_R4_B_scaffold_114_64846_66618__.

Genes: SCN18_26_2_15_R4_B_scaffold_116_132194_133489__, SCN18_26_2_15_R4_B_scaffold_116_130573_132171__, SCN18_26_2_15_R4_B_scaffold_77_200058_202337__, SCN18_26_2_15_R4_B_scaffold_34_392870_394531__, SCN18_26_2_15_R4_B_scaffold_77_22664_23200__, SCN18_26_2_15_R4_B_scaffold_93_144837_145625__, SCN18_26_2_15_R4_B_scaffold_278_178352_181315__, SCN18_26_2_15_R4_B_scaffold_114_64846_66618__